One subsystem of P2_D5 (Mvgnu/glyclact), a genome-scale metabolic model of an organism or community that the file does not name: 5 reactions and 1 gene.
The model file names no subsystems; reactions are grouped by the subsystem or pathway that their identifiers have in BiGG, VMH, KEGG or MetaCyc, so a group may be only a fragment of its pathway.

reaction | equation | compartment | EC | gene rule | PMID
6 hydroxynicotinic acid monooxygenase | 6-Hydroxynicotinate + 2 H+ + NADH + O2 → CO2 + 2,5-Dihydroxypyridine + H2O + NAD+ | cytosol | 1.14.13.114 | - | -
2 5 dihydroxypyridine dioxygenase | 2,5-Dihydroxypyridine + O2 → H+ + N-Formyl maleamic acid | cytosol | 1.13.11.9 | - | -
N Formyl maleate deformylase | H2O + N-Formyl maleamic acid → Formate + H+ + Maleamate | cytosol | 3.5.1.106 | NAIGPMMC_04416 | -
Pyrazinamidase | H2O + Maleamate → Maleate + Ammonium | cytosol | 3.5.1.107 | - | -
Maleate cis trans isomerase | Maleate ⇌ Fumarate | cytosol | 5.2.1.1 | - | -

Subsystem: Aromatic Compounds Degradation, Nicotinic acid pathway